A KEGG organism pathway
Organism: Cupriavidus sp. EM10 (Prokaryotes > Bacteria > Betaproteobacteria > Cupriavidus)
Genes are placed on KEGG's reference pathway by orthology. The organism may not use every step.
Only part of this genome's gene assignments is listed here.

Reaction sequence 1:
(1) D-Fructose 6-phosphate + D-Glyceraldehyde 3-phosphate <=> D-Erythrose 4-phosphate + D-Xylulose 5-phosphate (R01067, EC 2.2.1.1). Catalysed by transketolase: tkt (KLP38_14295).
(2) D-Erythrose 4-phosphate + D-Fructose 6-phosphate <=> Sedoheptulose 7-phosphate + D-Glyceraldehyde 3-phosphate. Sedoheptulose 7-phosphate + D-Glyceraldehyde 3-phosphate <=> D-Erythrose 4-phosphate + D-Fructose 6-phosphate (R08575, EC 2.2.1.2). Catalysed by transaldolase: tal (KLP38_10140).
(3) Sedoheptulose 7-phosphate + D-Glyceraldehyde 3-phosphate <=> D-Ribose 5-phosphate + D-Xylulose 5-phosphate (R01641, EC 2.2.1.1). Catalysed by transketolase: tkt.
(4) D-Xylulose 5-phosphate <=> D-Ribulose 5-phosphate. D-Ribulose 5-phosphate <=> D-Xylulose 5-phosphate (R01529, EC 5.1.3.1). Catalysed by ribulose-phosphate 3-epimerase: rpe (KLP38_14995).
(5) D-Ribulose 5-phosphate <=> D-Ribose 5-phosphate. D-Ribose 5-phosphate <=> D-Ribulose 5-phosphate (R01056, EC 5.3.1.6). Catalysed by ribose 5-phosphate isomerase A: rpiA (KLP38_10135).

Reaction sequence 2 (genes listed for only part of it):
(1) Catechol <=> cis,cis-Muconate. Catechol + Oxygen <=> cis,cis-Muconate (R00817, EC 1.13.11.1). Catalysed by catechol 1,2-dioxygenase: catA (KLP38_26750).
(2) cis,cis-Muconate <=> (S)-5-Oxo-2,5-dihydrofuran-2-acetate. Reaction R06989.
(3) (S)-5-Oxo-2,5-dihydrofuran-2-acetate <=> 2-Oxo-2,3-dihydrofuran-5-acetate (R06990, EC 5.3.3.4). Catalysed by muconolactone D-isomerase: catC (KLP38_28305).
(4) 2-Oxo-2,3-dihydrofuran-5-acetate <=> 3-Oxoadipate. 2-Oxo-2,3-dihydrofuran-5-acetate + H2O <=> 3-Oxoadipate (R02991, EC 3.1.1.24). Catalysed by 3-oxoadipate enol-lactonase: pcaD (KLP38_00510), pcaD (KLP38_28310); 3-oxoadipate enol-lactonase / 4-carboxymuconolactone decarboxylase: pcaD (KLP38_20015).

Reaction sequence 3 (genes listed for only part of it):
(1) CO2 + D-Ribulose 1,5-bisphosphate <=> 3-Phospho-D-glycerate. Reaction R00024.
(2) 3-Phospho-D-glycerate <=> 3-Phospho-D-glyceroyl phosphate. Reaction R01512.
(3) 3-Phospho-D-glyceroyl phosphate <=> D-Glyceraldehyde 3-phosphate. D-Glyceraldehyde 3-phosphate + Orthophosphate + NAD+ <=> 3-Phospho-D-glyceroyl phosphate + NADH + H+ (R01061, EC 1.2.1.12). Catalysed by glyceraldehyde 3-phosphate dehydrogenase (phosphorylating): gap (KLP38_14290).
(4) D-Glyceraldehyde 3-phosphate <=> Glycerone phosphate (R01015, EC 5.3.1.1). Catalysed by triosephosphate isomerase (TIM): tpiA (KLP38_04400).
(5) D-Glyceraldehyde 3-phosphate + Glycerone phosphate <=> D-Fructose 1,6-bisphosphate. D-Fructose 1,6-bisphosphate <=> Glycerone phosphate + D-Glyceraldehyde 3-phosphate (R01068, EC 4.1.2.13). Catalysed by fructose-bisphosphate aldolase, class II: fba (KLP38_02540).
(6) D-Fructose 1,6-bisphosphate <=> D-Fructose 6-phosphate. Reaction R00762.
(7) D-Fructose 6-phosphate + D-Glyceraldehyde 3-phosphate <=> D-Erythrose 4-phosphate + D-Xylulose 5-phosphate. Reaction R01067 (tkt), as in step 1 of reaction sequence 1.
(8) D-Erythrose 4-phosphate + Glycerone phosphate <=> Sedoheptulose 1,7-bisphosphate. Sedoheptulose 1,7-bisphosphate <=> Glycerone phosphate + D-Erythrose 4-phosphate (R01829, EC 4.1.2.13). Catalysed by fructose-bisphosphate aldolase, class II: fba.
(9) From the product of step 7: D-Erythrose 4-phosphate + D-Fructose 6-phosphate <=> Sedoheptulose 7-phosphate + D-Glyceraldehyde 3-phosphate. Reaction R08575 (tal), as in step 2 of reaction sequence 1.
(10) From the product of step 8: Sedoheptulose 1,7-bisphosphate <=> Sedoheptulose 7-phosphate. Reaction R01845.
(11) Sedoheptulose 7-phosphate + D-Glyceraldehyde 3-phosphate <=> D-Ribose 5-phosphate + D-Xylulose 5-phosphate. Reaction R01641 (tkt), as in step 3 of reaction sequence 1.
(12) D-Ribose 5-phosphate <=> D-Ribulose 5-phosphate. Reaction R01056 (rpiA), as in step 5 of reaction sequence 1.
(13) From the product of step 11: D-Xylulose 5-phosphate <=> D-Ribulose 5-phosphate. Reaction R01529 (rpe), as in step 4 of reaction sequence 1.
(14) D-Ribulose 5-phosphate <=> D-Ribulose 1,5-bisphosphate. Reaction R01523.

Reaction sequence 4 (genes listed for only part of it):
(1) beta-D-Glucose 6-phosphate <=> D-Glucono-1,5-lactone 6-phosphate. beta-D-Glucose 6-phosphate + NADP+ <=> D-Glucono-1,5-lactone 6-phosphate + NADPH + H+ (R02736, EC 1.1.1.363, 1.1.1.49). Catalysed by glucose-6-phosphate 1-dehydrogenase: zwf (KLP38_22650). Alternatively: beta-D-Glucose 6-phosphate + NAD+ <=> D-Glucono-1,5-lactone 6-phosphate + NADH + H+ (R10907, EC 1.1.1.363). Catalysed by glucose-6-phosphate 1-dehydrogenase: zwf.
(2) D-Glucono-1,5-lactone 6-phosphate <=> 6-Phospho-D-gluconate. Reaction R02035.
(3) 6-Phospho-D-gluconate <=> D-Ribulose 5-phosphate. Reaction R01528 or R10221.
(4) D-Ribulose 5-phosphate <=> D-Xylulose 5-phosphate. Reaction R01529 (rpe), as in step 4 of reaction sequence 1.
(5) From the product of step 3: D-Ribulose 5-phosphate <=> D-Ribose 5-phosphate. Reaction R01056 (rpiA), as in step 5 of reaction sequence 1.
(6) D-Ribose 5-phosphate + D-Xylulose 5-phosphate <=> Sedoheptulose 7-phosphate + D-Glyceraldehyde 3-phosphate. Reaction R01641 (tkt), as in step 3 of reaction sequence 1.
(7) Sedoheptulose 7-phosphate + D-Glyceraldehyde 3-phosphate <=> D-Erythrose 4-phosphate + D-Fructose 6-phosphate. Reaction R08575 (tal), as in step 2 of reaction sequence 1.
(8) D-Erythrose 4-phosphate + D-Xylulose 5-phosphate <=> D-Fructose 6-phosphate + D-Glyceraldehyde 3-phosphate. Reaction R01067 (tkt), as in step 1 of reaction sequence 1.
(9) D-Fructose 6-phosphate <=> alpha-D-Glucose 6-phosphate. Reaction R13199.
(10) alpha-D-Glucose 6-phosphate <=> beta-D-Glucose 6-phosphate. Reaction R02739.

Reaction sequence 5 (genes listed for only part of it):
(1) Benzoate <=> (1R,6S)-1,6-Dihydroxycyclohexa-2,4-diene-1-carboxylate. Benzoate + NADH + H+ + Oxygen <=> (1R,6S)-1,6-Dihydroxycyclohexa-2,4-diene-1-carboxylate + NAD+ (R05621, EC 1.14.12.10). Catalysed by benzoate/toluate 1,2-dioxygenase subunit alpha: benA (KLP38_26745); benzoate/toluate 1,2-dioxygenase subunit beta: benB (KLP38_26740); benzoate/toluate 1,2-dioxygenase reductase component: KLP38_26735.
(2) (1R,6S)-1,6-Dihydroxycyclohexa-2,4-diene-1-carboxylate <=> Catechol. Reaction R00813.
(3) New starting compound: Toluate <=> cis-1,2-Dihydroxy-4-methylcyclohexa-3,5-diene-1-carboxylate. Toluate + Oxygen + NADH + H+ <=> cis-1,2-Dihydroxy-4-methylcyclohexa-3,5-diene-1-carboxylate + NAD+ (R05290, EC 1.14.12.-). Catalysed by benzoate/toluate 1,2-dioxygenase subunit alpha: benA; benzoate/toluate 1,2-dioxygenase subunit beta: benB; benzoate/toluate 1,2-dioxygenase reductase component: KLP38_26735.
(4) cis-1,2-Dihydroxy-4-methylcyclohexa-3,5-diene-1-carboxylate <=> 4-Methylcatechol. Reaction R05292.
(5) New starting compound: o-Toluate <=> 1,2-Dihydroxy-6-methylcyclohexa-3,5-dienecarboxylate. o-Toluate + Oxygen + NADH + H+ <=> 1,2-Dihydroxy-6-methylcyclohexa-3,5-dienecarboxylate + NAD+ (R05428, EC 1.14.12.-). Catalysed by benzoate/toluate 1,2-dioxygenase subunit alpha: benA; benzoate/toluate 1,2-dioxygenase subunit beta: benB; benzoate/toluate 1,2-dioxygenase reductase component: KLP38_26735.
(6) 1,2-Dihydroxy-6-methylcyclohexa-3,5-dienecarboxylate <=> 2,3-Dihydroxytoluene. Reaction R05314.
(7) New starting compound: m-Methylbenzoate <=> 1,6-Dihydroxy-5-methylcyclohexa-2,4-dienecarboxylate. m-Methylbenzoate + NADH + Oxygen + H+ <=> 1,6-Dihydroxy-5-methylcyclohexa-2,4-dienecarboxylate + NAD+ (R05665, EC 1.14.12.-). Catalysed by benzoate/toluate 1,2-dioxygenase subunit alpha: benA; benzoate/toluate 1,2-dioxygenase subunit beta: benB; benzoate/toluate 1,2-dioxygenase reductase component: KLP38_26735.
(8) 1,6-Dihydroxy-5-methylcyclohexa-2,4-dienecarboxylate <=> 2,3-Dihydroxytoluene. Reaction R05309.

Reaction sequence 6:
(1) Nitrate <=> Nitrite. Nitrite + Acceptor + H2O <=> Nitrate + Reduced acceptor (R00798, EC 1.7.99.-). Catalysed by nitrate reductase / nitrite oxidoreductase, beta subunit: narH (KLP38_10100); nitrate reductase gamma subunit: narI (KLP38_10110). Alternatively: Nitrate + Hydroquinone <=> Nitrite + Quinone + H2O (R09497, EC 1.7.5.1). Catalysed by nitrate reductase / nitrite oxidoreductase, beta subunit: narH; nitrate reductase gamma subunit: narI.
(2) Nitrite <=> Ammonia. Ammonia + 3 NAD+ + 2 H2O <=> Nitrite + 3 NADH + 3 H+ (R00787, EC 1.7.1.15). Catalysed by nitrite reductase (NADH) large subunit: nirB (KLP38_27030); nitrite reductase (NADH) small subunit: nirD (KLP38_27025).

Reaction sequence 7 (genes listed for only part of it):
(1) S,S-Dimethyl-beta-propiothetin <=> 3-(Methylthio)propanoate. Reaction R10333.
(2) 3-(Methylthio)propanoate <=> 3-(Methylthio)propanoyl-CoA. ATP + 3-(Methylthio)propanoate + CoA <=> AMP + Diphosphate + 3-(Methylthio)propanoyl-CoA (R10820, EC 6.2.1.44). Catalysed by 3-(methylthio)propionyl---CoA ligase: KLP38_07120.
(3) 3-(Methylthio)propanoyl-CoA <=> 3-(Methylthio)acryloyl-CoA. 3-(Methylthio)propanoyl-CoA + Acceptor <=> 3-(Methylthio)acryloyl-CoA + Reduced acceptor (R11130, EC 1.3.99.41). Catalysed by 3-(methylsulfanyl)propanoyl-CoA dehydrogenase: KLP38_01985.
(4) 3-(Methylthio)acryloyl-CoA <=> Methanethiol + Acetaldehyde. Reaction R10936.

Further reactions:
  Acetyl-CoA <=> Malonyl-CoA. ATP + Acetyl-CoA + HCO3- <=> ADP + Orthophosphate + Malonyl-CoA (R00742, EC 6.4.1.2). Catalysed by acetyl-CoA carboxylase carboxyl transferase subunit beta: accD (KLP38_11460).
  Succinate <=> Fumarate. Quinone + Succinate <=> Hydroquinone + Fumarate (R02164, EC 1.3.5.1). Catalysed by succinate dehydrogenase cytochrome b subunit: sdhC (KLP38_11570); succinate dehydrogenase membrane anchor subunit: sdhD (KLP38_11565).
  Acetoacetyl-CoA <=> Acetyl-CoA. 2 Acetyl-CoA <=> CoA + Acetoacetyl-CoA (R00238, EC 2.3.1.9). Catalysed by acetyl-CoA C-acetyltransferase: KLP38_00620, KLP38_19885.
  Succinate <=> Succinyl-CoA. ATP + Succinate + CoA <=> ADP + Orthophosphate + Succinyl-CoA (R00405, EC 6.2.1.5). Catalysed by succinyl-CoA synthetase alpha subunit: sucD (KLP38_02425); succinyl-CoA synthetase beta subunit: sucC (KLP38_02420).
  Isocitrate <=> cis-Aconitate. Isocitrate <=> cis-Aconitate + H2O (R01900, EC 4.2.1.3). Catalysed by aconitate hydratase 2 / 2-methylisocitrate dehydratase: acnB (KLP38_24605); aconitate hydratase A / 2-methylisocitrate dehydratase: acnA (KLP38_11595).
  cis-Aconitate <=> Citrate. Citrate <=> cis-Aconitate + H2O (R01325, EC 4.2.1.3). Catalysed by aconitate hydratase 2 / 2-methylisocitrate dehydratase: acnB; aconitate hydratase A / 2-methylisocitrate dehydratase: acnA.
  Oxaloacetate + Acetyl-CoA <=> Citrate. Citrate + CoA <=> Acetyl-CoA + H2O + Oxaloacetate (R00351, EC 2.3.3.5). Catalysed by 2-methylcitrate synthase: prpC (KLP38_08750).
  2-Oxoglutarate <=> L-Glutamate. L-Glutamate + NADP+ + H2O <=> 2-Oxoglutarate + Ammonia + NADPH + H+ (R00248, EC 1.4.1.3, 1.4.1.4). Catalysed by glutamate dehydrogenase (NAD(P)+): KLP38_02050; glutamate dehydrogenase (NADP+): gdhA (KLP38_07860).
  L-Serine <=> Hydroxypyruvate. L-Serine + Glyoxylate <=> Hydroxypyruvate + Glycine (R00588, EC 2.6.1.45). Catalysed by alanine-glyoxylate transaminase / serine-glyoxylate transaminase / serine-pyruvate transaminase: KLP38_21965.
  D-Glycerate <=> 2-Phospho-D-glycerate. D-Glycerate + ATP <=> 2-Phospho-D-glycerate + ADP (R08572, EC 2.7.1.165). Catalysed by glycerate 2-kinase: KLP38_02085, KLP38_16285.
  2-Phospho-D-glycerate <=> Phosphoenolpyruvate. 2-Phospho-D-glycerate <=> Phosphoenolpyruvate + H2O (R00658, EC 4.2.1.11). Catalysed by enolase 1/2/3: eno (KLP38_05065), eno (KLP38_28670).
  Phenylacetic acid <=> Phenylacetyl-CoA. ATP + Phenylacetic acid + CoA <=> AMP + Diphosphate + Phenylacetyl-CoA (R02539, EC 6.2.1.30). Catalysed by phenylacetate-CoA ligase: paaF (KLP38_14930).
  Phenylacetyl-CoA <=> 2-(1,2-Epoxy-1,2-dihydrophenyl)acetyl-CoA. Phenylacetyl-CoA + Oxygen + NADPH + H+ <=> 2-(1,2-Epoxy-1,2-dihydrophenyl)acetyl-CoA + H2O + NADP+ (R09838, EC 1.14.13.149). Catalysed by ring-1,2-phenylacetyl-CoA epoxidase subunit PaaA: paaA (KLP38_15890); ring-1,2-phenylacetyl-CoA epoxidase subunit PaaB: paaB (KLP38_15895); ring-1,2-phenylacetyl-CoA epoxidase subunit PaaC: paaC (KLP38_15900); ring-1,2-phenylacetyl-CoA epoxidase subunit PaaD: paaJ (KLP38_15905); ring-1,2-phenylacetyl-CoA epoxidase subunit PaaE: paaK (KLP38_15910).
  2-(1,2-Epoxy-1,2-dihydrophenyl)acetyl-CoA <=> 2-Oxepin-2(3H)-ylideneacetyl-CoA (R09837, EC 5.3.3.18). Catalysed by 2-(1,2-epoxy-1,2-dihydrophenyl)acetyl-CoA isomerase: paaG (KLP38_14920).
  3-Oxo-5,6-dehydrosuberyl-CoA <=> 5-Carboxy-2-pentenoyl-CoA. 3-Oxo-5,6-dehydrosuberyl-CoA + CoA <=> 5-Carboxy-2-pentenoyl-CoA + Acetyl-CoA (R09839, EC 2.3.1.223). Catalysed by 2-(1,2-epoxy-1,2-dihydrophenyl)acetyl-CoA isomerase: paaG.
  Acetyl phosphate <=> Acetyl-CoA. Acetyl-CoA + Orthophosphate <=> CoA + Acetyl phosphate (R00230, EC 2.3.1.8). Catalysed by phosphate acetyltransferase: KLP38_02865.
  10-Formyltetrahydrofolate <=> 5,10-Methenyltetrahydrofolate. 5,10-Methenyltetrahydrofolate + H2O <=> 10-Formyltetrahydrofolate + H+ (R01655, EC 3.5.4.9). Catalysed by methylenetetrahydrofolate dehydrogenase (NADP+) / methenyltetrahydrofolate cyclohydrolase: folD (KLP38_06380).
  5,10-Methenyltetrahydrofolate <=> 5,10-Methylenetetrahydrofolate. 5,10-Methylenetetrahydrofolate + NADP+ <=> 5,10-Methenyltetrahydrofolate + NADPH (R01220, EC 1.5.1.5). Catalysed by methylenetetrahydrofolate dehydrogenase (NADP+) / methenyltetrahydrofolate cyclohydrolase: folD.
  5,10-Methylenetetrahydrofolate <=> 5-Methyltetrahydrofolate. 5-Methyltetrahydrofolate + NAD+ <=> 5,10-Methylenetetrahydrofolate + NADH + H+ (R07168, EC 1.5.1.54). Catalysed by methylenetetrahydrofolate reductase (NADH): metF (KLP38_00975).
  4-Phospho-L-aspartate <=> L-Aspartate 4-semialdehyde. L-Aspartate 4-semialdehyde + Orthophosphate + NADP+ <=> 4-Phospho-L-aspartate + NADPH + H+ (R02291, EC 1.2.1.11). Catalysed by aspartate-semialdehyde dehydrogenase: asd (KLP38_11495).
  6-Phospho-D-gluconate <=> 2-Dehydro-3-deoxy-6-phospho-D-gluconate. 6-Phospho-D-gluconate <=> 2-Dehydro-3-deoxy-6-phospho-D-gluconate + H2O (R02036, EC 4.2.1.12). Catalysed by phosphogluconate dehydratase: edd (KLP38_05015), edd (KLP38_22655).
  Thiosulfate <=> Sulfate. Thiosulfate + 5 H2O + 8 Ferricytochrome c <=> 2 Sulfate + 8 Ferrocytochrome c + 10 H+ (R10151). Catalysed by L-cysteine S-thiosulfotransferase: soxA (KLP38_16130); L-cysteine S-thiosulfotransferase: soxX (KLP38_16125); sulfur-oxidizing protein SoxY: soxY (KLP38_16145); sulfur-oxidizing protein SoxZ: soxZ (KLP38_16140).
  2-Methylcitrate <=> 2-Methyl-trans-aconitate. 2-Methylcitrate <=> 2-Methyl-trans-aconitate + H2O (R11263, EC 4.2.1.117). Catalysed by 2-methylcitrate dehydratase (2-methyl-trans-aconitate forming): acnD (KLP38_08755).
  2-Methyl-trans-aconitate <=> (Z)-But-2-ene-1,2,3-tricarboxylate (R11264, EC 5.3.3.-). Catalysed by 2-methylaconitate isomerase: prpF (KLP38_08760).
  (Z)-But-2-ene-1,2,3-tricarboxylate <=> (2S,3R)-3-Hydroxybutane-1,2,3-tricarboxylate. (2S,3R)-3-Hydroxybutane-1,2,3-tricarboxylate <=> (Z)-But-2-ene-1,2,3-tricarboxylate + H2O (R04425, EC 4.2.1.99). Catalysed by aconitate hydratase 2 / 2-methylisocitrate dehydratase: acnB; aconitate hydratase A / 2-methylisocitrate dehydratase: acnA.
  Acetaldehyde <=> Acetate. Acetaldehyde + NAD+ + H2O <=> Acetate + NADH + H+ (R00710, EC 1.2.1.3). Catalysed by aldehyde dehydrogenase (NAD+): KLP38_08310.
  Glycolate <=> Glyoxylate. Glycolate + Oxygen <=> Glyoxylate + Hydrogen peroxide (R00475, EC 1.1.3.15). Catalysed by glycolate dehydrogenase FAD-binding subunit: glcE (KLP38_08225), glcE (KLP38_14000); glycolate dehydrogenase iron-sulfur subunit: glcF (KLP38_14005).
  Glycolate <=> Glyoxylate. Glycolate + Acceptor <=> Glyoxylate + Reduced acceptor (R00476, EC 1.1.99.14). Catalysed by glycolate dehydrogenase FAD-binding subunit: glcE; glycolate dehydrogenase iron-sulfur subunit: glcF.
  Succinate <=> Succinyl-CoA. Succinyl-CoA + Acetate <=> Acetyl-CoA + Succinate (R10343, EC 2.8.3.18). Catalysed by succinyl-CoA:acetate CoA-transferase: KLP38_26655.
  Fumarate + Acetoacetate <=> 4-Fumarylacetoacetate. Acetoacetate + Fumarate <=> 4-Fumarylacetoacetate + H2O (R01364, EC 3.7.1.2). Catalysed by fumarylacetoacetase: fahA (KLP38_18100).
  (S)-Malate <=> Glyoxylate. (S)-Malate + CoA <=> Acetyl-CoA + H2O + Glyoxylate (R00472, EC 2.3.3.9). Catalysed by malate synthase: aceB (KLP38_09290).
  Pyruvate <=> Phosphoenolpyruvate. ATP + Pyruvate <=> ADP + Phosphoenolpyruvate (R00200, EC 2.7.1.40). Catalysed by pyruvate kinase: pyk (KLP38_02535), pyk (KLP38_16290).
  Phosphoenolpyruvate <=> 3-Phosphonopyruvate (R00661, EC 5.4.2.9). Catalysed by phosphoenolpyruvate phosphomutase: aepX (KLP38_07750).
  3-Phosphonopyruvate <=> Phosphonoacetaldehyde. 3-Phosphonopyruvate <=> Phosphonoacetaldehyde + CO2 (R04053, EC 4.1.1.82). Catalysed by phosphonopyruvate decarboxylase: aepY (KLP38_07745).
  Pyruvate <=> Acetyl-CoA. Pyruvate + CoA + NAD+ <=> Acetyl-CoA + CO2 + NADH + H+ (R00209, EC 1.2.1.104). Catalysed by pyruvate dehydrogenase E1 component: aceE (KLP38_06400).
  4-Methylcatechol <=> 3-Methyl-cis,cis-hexadienedioate. 4-Methylcatechol + Oxygen <=> 3-Methyl-cis,cis-hexadienedioate (R05299, EC 1.13.11.1). Catalysed by catechol 1,2-dioxygenase: catA.
  L-Glutamate <=> 2-Oxoglutarate. L-Glutamate + NAD+ + H2O <=> 2-Oxoglutarate + Ammonia + NADH + H+ (R00243, EC 1.4.1.3). Catalysed by glutamate dehydrogenase (NAD(P)+): KLP38_02050.
  2-Oxoglutarate <=> Succinyl-CoA. 2-Oxoglutarate + CoA + NAD+ <=> Succinyl-CoA + CO2 + NADH + H+ (R08549, EC 1.2.1.105). Catalysed by 2-oxoglutarate dehydrogenase E2 component (dihydrolipoamide succinyltransferase): odhB (KLP38_09965).
  L-Glutamate <=> 4-Aminobutanoate. L-Glutamate <=> 4-Aminobutanoate + CO2 (R00261, EC 4.1.1.15). Catalysed by glutamate decarboxylase: panP (KLP38_02375).
  L-Glutamyl-tRNA(Glu) <=> (S)-4-Amino-5-oxopentanoate. L-Glutamyl-tRNA(Glu) + NADPH + H+ <=> (S)-4-Amino-5-oxopentanoate + tRNA(Glu) + NADP+ (R04109, EC 1.2.1.70). Catalysed by glutamyl-tRNA reductase: hemA (KLP38_15135).
  5-Aminolevulinate <=> Porphobilinogen. 2 5-Aminolevulinate <=> Porphobilinogen + 2 H2O (R00036, EC 4.2.1.24). Catalysed by porphobilinogen synthase: hemB (KLP38_15555).
  Porphobilinogen <=> Hydroxymethylbilane. 4 Porphobilinogen + H2O <=> Hydroxymethylbilane + 4 Ammonia (R00084, EC 2.5.1.61). Catalysed by hydroxymethylbilane synthase: hemC (KLP38_13280).
  3-Phospho-D-glycerate <=> 3-Phosphonooxypyruvate. 3-Phospho-D-glycerate + NAD+ <=> 3-Phosphonooxypyruvate + NADH + H+ (R01513, EC 1.1.1.95). Catalysed by D-3-phosphoglycerate dehydrogenase / 2-oxoglutarate reductase: KLP38_05935.
  L-Serine <=> O-Acetyl-L-serine. L-Serine + Acetyl-CoA <=> O-Acetyl-L-serine + CoA (R00586, EC 2.3.1.30). Catalysed by serine O-acetyltransferase: cysE (KLP38_05645).
  2-Phospho-D-glycerate <=> 3-Phospho-D-glycerate (R01518, EC 5.4.2.11). Catalysed by 2,3-bisphosphoglycerate-dependent phosphoglycerate mutase: gpmA (KLP38_01355).
  Toluate <=> cis-1,2-Dihydroxy-4-methylcyclohexa-3,5-diene-1-carboxylate. Toluate + Oxygen + NADPH + H+ <=> cis-1,2-Dihydroxy-4-methylcyclohexa-3,5-diene-1-carboxylate + NADP+ (R05291, EC 1.14.12.-). Catalysed by benzoate/toluate 1,2-dioxygenase subunit alpha: benA; benzoate/toluate 1,2-dioxygenase subunit beta: benB; benzoate/toluate 1,2-dioxygenase reductase component: KLP38_26735.
  Homogentisate <=> 4-Maleylacetoacetate. Homogentisate + Oxygen <=> 4-Maleylacetoacetate (R02519, EC 1.13.11.5). Catalysed by homogentisate 1,2-dioxygenase: hmgA (KLP38_18105).
  4-Maleylacetoacetate <=> 4-Fumarylacetoacetate (R03181, EC 5.2.1.2). Catalysed by maleylacetoacetate isomerase: maiA (KLP38_01505).
  3,4-Dihydroxybenzoate <=> 3-Carboxy-cis,cis-muconate. 3,4-Dihydroxybenzoate + Oxygen <=> 3-Carboxy-cis,cis-muconate (R01631, EC 1.13.11.3). Catalysed by protocatechuate 3,4-dioxygenase, alpha subunit: pcaG (KLP38_20025); protocatechuate 3,4-dioxygenase, beta subunit: pcaH (KLP38_20030).
  Formate <=> CO2. Formate + NAD+ <=> H+ + CO2 + NADH (R00519, EC 1.17.1.9). Catalysed by formate dehydrogenase major subunit: fdhF (KLP38_02820); formate dehydrogenase iron-sulfur subunit: KLP38_02815.
  4-Hydroxybenzoate <=> 3,4-Dihydroxybenzoate. 4-Hydroxybenzoate + Oxygen + NADPH + H+ <=> 3,4-Dihydroxybenzoate + NADP+ + H2O (R01298, EC 1.14.13.2). Catalysed by p-hydroxybenzoate 3-monooxygenase: pobA (KLP38_20010).
  Benzoyl-CoA <=> 2,3-Epoxy-2,3-dihydrobenzoyl-CoA. Benzoyl-CoA + NADPH + H+ + Oxygen <=> 2,3-Epoxy-2,3-dihydrobenzoyl-CoA + NADP+ + H2O (R09555, EC 1.14.13.208). Catalysed by benzoyl-CoA 2,3-epoxidase subunit A: boxA (KLP38_06600).
  Benzoate <=> (1R,6S)-1,6-Dihydroxycyclohexa-2,4-diene-1-carboxylate. Benzoate + NADPH + H+ + Oxygen <=> (1R,6S)-1,6-Dihydroxycyclohexa-2,4-diene-1-carboxylate + NADP+ (R05622, EC 1.14.12.10). Catalysed by benzoate/toluate 1,2-dioxygenase subunit alpha: benA; benzoate/toluate 1,2-dioxygenase subunit beta: benB; benzoate/toluate 1,2-dioxygenase reductase component: KLP38_26735.
  S-Formylglutathione <=> Formate. S-Formylglutathione + H2O <=> Formate + Glutathione (R00527, EC 3.1.2.12). Catalysed by S-formylglutathione hydrolase: fghA (KLP38_27735).
  L-Aspartate 4-semialdehyde <=> (2S,4S)-4-Hydroxy-2,3,4,5-tetrahydrodipicolinate. L-Aspartate 4-semialdehyde + Pyruvate <=> (2S,4S)-4-Hydroxy-2,3,4,5-tetrahydrodipicolinate + H2O (R10147, EC 4.3.3.7). Catalysed by 4-hydroxy-tetrahydrodipicolinate synthase: dapA (KLP38_05130), dapA (KLP38_14200).
  Xanthine <=> Urate. Xanthine + NAD+ + H2O <=> Urate + NADH + H+ (R02103, EC 1.17.1.4). Catalysed by xanthine dehydrogenase YagS FAD-binding subunit: KLP38_23850.
  5-Hydroxyisourate <=> 5-Hydroxy-2-oxo-4-ureido-2,5-dihydro-1H-imidazole-5-carboxylate. 5-Hydroxyisourate + H2O <=> 5-Hydroxy-2-oxo-4-ureido-2,5-dihydro-1H-imidazole-5-carboxylate (R06601, EC 3.5.2.17). Catalysed by 5-hydroxyisourate hydrolase: uraH (KLP38_04220).
  (S)-Allantoin <=> Allantoate. (S)-Allantoin + H2O <=> Allantoate (R02425, EC 3.5.2.5). Catalysed by allantoinase: puuE (KLP38_04205).
  Urea <=> HCO3- + Ammonia. Urea + 2 H2O <=> HCO3- + 2 Ammonia (R13420, EC 3.5.1.5). Catalysed by urease subunit alpha: ureC (KLP38_04595).
  O-Succinyl-L-homoserine + Hydrogen sulfide <=> L-Homocysteine + Succinate (R01288, EC 2.5.1.-). Catalysed by O-succinylhomoserine sulfhydrylase: KLP38_11435.
  D-Glucose 1-phosphate <=> UDP-glucose. UTP + D-Glucose 1-phosphate <=> Diphosphate + UDP-glucose (R00289, EC 2.7.7.9). Catalysed by UTP--glucose-1-phosphate uridylyltransferase: galU (KLP38_12135).
  O-Phospho-L-serine <=> L-Serine. O-Phospho-L-serine + H2O <=> L-Serine + Orthophosphate (R00582, EC 3.1.3.3). Catalysed by phosphoserine phosphatase: serB (KLP38_06760).
  D-Fructose 1-phosphate <=> Glycerone phosphate. D-Fructose 1-phosphate <=> Glycerone phosphate + D-Glyceraldehyde (R02568, EC 4.1.2.13). Catalysed by fructose-bisphosphate aldolase, class II: fba.
  D-Glucono-1,5-lactone <=> D-Gluconic acid. D-Glucono-1,5-lactone + H2O <=> D-Gluconic acid (R01519, EC 3.1.1.17). Catalysed by gluconolactonase: KLP38_17515.
  Pyridoxamine <=> Pyridoxal. Pyridoxamine + H2O + Oxygen <=> Pyridoxal + Ammonia + Hydrogen peroxide (R01710, EC 1.4.3.5). Catalysed by pyridoxamine 5'-phosphate oxidase: pdxH (KLP38_12335).
  Pyridoxine <=> Pyridoxal. Pyridoxine + Oxygen <=> Pyridoxal + Hydrogen peroxide (R01711, EC 1.4.3.5). Catalysed by pyridoxamine 5'-phosphate oxidase: pdxH.
  epsilon-Caprolactone <=> 6-Hydroxyhexanoic acid. epsilon-Caprolactone + H2O <=> 6-Hydroxyhexanoic acid (R03751, EC 3.1.1.17). Catalysed by gluconolactonase: KLP38_17515.
  N-Succinyl-LL-2,6-diaminoheptanedioate <=> LL-2,6-Diaminoheptanedioate. N-Succinyl-LL-2,6-diaminoheptanedioate + H2O <=> Succinate + LL-2,6-Diaminoheptanedioate (R02734, EC 3.5.1.18). Catalysed by succinyl-diaminopimelate desuccinylase: dapE (KLP38_09070).
  LL-2,6-Diaminoheptanedioate <=> meso-2,6-Diaminoheptanedioate (R02735, EC 5.1.1.7). Catalysed by diaminopimelate epimerase: dapF (KLP38_00880).
  meso-2,6-Diaminoheptanedioate <=> L-Lysine. meso-2,6-Diaminoheptanedioate <=> L-Lysine + CO2 (R00451, EC 4.1.1.20). Catalysed by diaminopimelate decarboxylase: lysA (KLP38_15505).
  2-Carboxy-2,5-dihydro-5-oxofuran-2-acetate <=> 2-Oxo-2,3-dihydrofuran-5-acetate. 2-Carboxy-2,5-dihydro-5-oxofuran-2-acetate <=> 2-Oxo-2,3-dihydrofuran-5-acetate + CO2 (R03470, EC 4.1.1.44). Catalysed by 3-oxoadipate enol-lactonase / 4-carboxymuconolactone decarboxylase: pcaD.
  3-Hydroxy-3-(4-methylpent-3-en-1-yl)glutaryl-CoA <=> 7-Methyl-3-oxo-6-octenoyl-CoA. 3-Hydroxy-3-(4-methylpent-3-en-1-yl)glutaryl-CoA <=> 7-Methyl-3-oxo-6-octenoyl-CoA + Acetate (R08090, EC 4.1.3.4). Catalysed by hydroxymethylglutaryl-CoA lyase: KLP38_00695, KLP38_10320, KLP38_18880.
  O-Phospho-L-serine <=> 3-Phosphonooxypyruvate. O-Phospho-L-serine + 2-Oxoglutarate <=> 3-Phosphonooxypyruvate + L-Glutamate (R04173, EC 2.6.1.52). Catalysed by phosphoserine aminotransferase: serC (KLP38_03510).
  2,3,4,5-Tetrahydrodipicolinate <=> (2S,4S)-4-Hydroxy-2,3,4,5-tetrahydrodipicolinate. 2,3,4,5-Tetrahydrodipicolinate + NAD+ + H2O <=> (2S,4S)-4-Hydroxy-2,3,4,5-tetrahydrodipicolinate + NADH + H+ (R04198, EC 1.17.1.8). Catalysed by 4-hydroxy-tetrahydrodipicolinate reductase: dapB (KLP38_14270), dapB (KLP38_15185).
  2,3,4,5-Tetrahydrodipicolinate <=> (2S,4S)-4-Hydroxy-2,3,4,5-tetrahydrodipicolinate. 2,3,4,5-Tetrahydrodipicolinate + NADP+ + H2O <=> (2S,4S)-4-Hydroxy-2,3,4,5-tetrahydrodipicolinate + NADPH + H+ (R04199, EC 1.17.1.8). Catalysed by 4-hydroxy-tetrahydrodipicolinate reductase: dapB.
  Protoanemonin <=> cis-Acetylacrylate. Protoanemonin + H2O <=> cis-Acetylacrylate (R05510, EC 3.1.1.45). Catalysed by carboxymethylenebutenolidase: KLP38_12090.
  2,3,4,5-Tetrahydrodipicolinate <=> N-Succinyl-2-L-amino-6-oxoheptanedioate. Succinyl-CoA + 2,3,4,5-Tetrahydrodipicolinate + H2O <=> CoA + N-Succinyl-2-L-amino-6-oxoheptanedioate (R04365, EC 2.3.1.117). Catalysed by 2,3,4,5-tetrahydropyridine-2,6-dicarboxylate N-succinyltransferase: dapD (KLP38_09055).
  N-Succinyl-LL-2,6-diaminoheptanedioate <=> N-Succinyl-2-L-amino-6-oxoheptanedioate. N-Succinyl-LL-2,6-diaminoheptanedioate + 2-Oxoglutarate <=> N-Succinyl-2-L-amino-6-oxoheptanedioate + L-Glutamate (R04475, EC 2.6.1.17). Catalysed by N-succinyldiaminopimelate aminotransferase: dapC (KLP38_09050).
  cis-4-Carboxymethylenebut-2-en-4-olide <=> 2-Maleylacetate. cis-4-Carboxymethylenebut-2-en-4-olide + H2O <=> 2-Maleylacetate (R03893, EC 3.1.1.45). Catalysed by carboxymethylenebutenolidase: KLP38_12090.
  Chloroacetaldehyde <=> Chloroacetic acid. Chloroacetaldehyde + NAD+ + H2O <=> Chloroacetic acid + NADH + H+ (R05286, EC 1.2.1.3). Catalysed by aldehyde dehydrogenase (NAD+): KLP38_08310.
  Chloroacetic acid <=> Glycolate. Chloroacetic acid + H2O <=> Glycolate + Hydrochloric acid (R05287, EC 3.8.1.2). Catalysed by 2-haloacid dehalogenase: KLP38_09295.
  trans-3-Chloroallyl aldehyde <=> trans-3-Chloroacrylic acid. trans-3-Chloroallyl aldehyde + H2O <=> trans-3-Chloroacrylic acid + 2 H+ (R05237, EC 1.2.1.3). Catalysed by aldehyde dehydrogenase (NAD+): KLP38_08310.
  cis-3-Chloroallyl aldehyde <=> cis-3-Chloroacrylic acid. cis-3-Chloroallyl aldehyde + H2O <=> cis-3-Chloroacrylic acid + 2 H+ (R05238, EC 1.2.1.3). Catalysed by aldehyde dehydrogenase (NAD+): KLP38_08310.
  4-Chlorocatechol <=> 3-Chloro-cis,cis-muconate. 4-Chlorocatechol + Oxygen <=> 3-Chloro-cis,cis-muconate (R04258, EC 1.13.11.1). Catalysed by catechol 1,2-dioxygenase: catA.
  cis-2-Chloro-4-carboxymethylenebut-2-en-1,4-olide <=> 2-Chloromaleylacetate. cis-2-Chloro-4-carboxymethylenebut-2-en-1,4-olide + H2O <=> 2-Chloromaleylacetate (R05511, EC 3.1.1.45). Catalysed by carboxymethylenebutenolidase: KLP38_12090.
  trans-4-Carboxymethylenebut-2-en-4-olide <=> 2-Maleylacetate. trans-4-Carboxymethylenebut-2-en-4-olide + H2O <=> 2-Maleylacetate (R06838, EC 3.1.1.45). Catalysed by carboxymethylenebutenolidase: KLP38_12090.
  D-Mannonate <=> 2-Dehydro-3-deoxy-D-gluconate. D-Mannonate <=> 2-Dehydro-3-deoxy-D-gluconate + H2O (R05606, EC 4.2.1.8). Catalysed by mannonate dehydratase: KLP38_09130.
  2,5-Dichloro-carboxymethylenebut-2-en-4-olide <=> 2,5-Dichloro-4-oxohex-2-enedioate. 2,5-Dichloro-carboxymethylenebut-2-en-4-olide + H2O <=> 2,5-Dichloro-4-oxohex-2-enedioate (R06835, EC 3.1.1.45). Catalysed by carboxymethylenebutenolidase: KLP38_12090.
  2-Fluorobenzoate <=> 2-Fluorocyclohexadiene-cis,cis-1,2-diol-1-carboxylate. 2-Fluorobenzoate + NADH + H+ + Oxygen <=> 2-Fluorocyclohexadiene-cis,cis-1,2-diol-1-carboxylate + NAD+ (R08100, EC 1.14.12.10). Catalysed by benzoate/toluate 1,2-dioxygenase subunit alpha: benA; benzoate/toluate 1,2-dioxygenase subunit beta: benB; benzoate/toluate 1,2-dioxygenase reductase component: KLP38_26735.
  2-Fluorobenzoate <=> 6-Fluorocyclohexadiene-cis,cis-1,2-diol-1-carboxylate. 2-Fluorobenzoate + NADH + H+ + Oxygen <=> 6-Fluorocyclohexadiene-cis,cis-1,2-diol-1-carboxylate + NAD+ (R08101, EC 1.14.12.10). Catalysed by benzoate/toluate 1,2-dioxygenase subunit alpha: benA; benzoate/toluate 1,2-dioxygenase subunit beta: benB; benzoate/toluate 1,2-dioxygenase reductase component: KLP38_26735.
  3-Fluorocatechol <=> 2-Fluoro-cis,cis-muconate. 3-Fluorocatechol + Oxygen <=> 2-Fluoro-cis,cis-muconate (R08114, EC 1.13.11.1). Catalysed by catechol 1,2-dioxygenase: catA.
  5-Fluoromuconolactone <=> 2-Maleylacetate. 5-Fluoromuconolactone + H2O <=> 2-Maleylacetate + Hydrofluoric acid (R08120, EC 3.1.1.45). Catalysed by carboxymethylenebutenolidase: KLP38_12090.
  4-Fluorocatechol <=> 3-Fluoro-cis,cis-muconate. 4-Fluorocatechol + Oxygen <=> 3-Fluoro-cis,cis-muconate (R08115, EC 1.13.11.1). Catalysed by catechol 1,2-dioxygenase: catA.
  4-Fluoromuconolactone <=> 2-Maleylacetate. 4-Fluoromuconolactone + H2O <=> 2-Maleylacetate + Hydrofluoric acid (R08121, EC 3.1.1.45). Catalysed by carboxymethylenebutenolidase: KLP38_12090.
  3-Fluorobenzoate <=> 3-Fluorocyclohexadiene-cis,cis-1,2-diol-1-carboxylate. 3-Fluorobenzoate + NADH + Oxygen + H+ <=> 3-Fluorocyclohexadiene-cis,cis-1,2-diol-1-carboxylate + NAD+ (R08108, EC 1.14.12.10). Catalysed by benzoate/toluate 1,2-dioxygenase subunit alpha: benA; benzoate/toluate 1,2-dioxygenase subunit beta: benB; benzoate/toluate 1,2-dioxygenase reductase component: KLP38_26735.
  3-Fluorobenzoate <=> 5-Fluorocyclohexadiene-cis,cis-1,2-diol-1-carboxylate. 3-Fluorobenzoate + NADH + H+ + Oxygen <=> 5-Fluorocyclohexadiene-cis,cis-1,2-diol-1-carboxylate + NAD+ (R08109, EC 1.14.12.10). Catalysed by benzoate/toluate 1,2-dioxygenase subunit alpha: benA; benzoate/toluate 1,2-dioxygenase subunit beta: benB; benzoate/toluate 1,2-dioxygenase reductase component: KLP38_26735.
  4-Fluorobenzoate <=> 4-Fluorocyclohexadiene-cis,cis-1,2-diol-1-carboxylate. 4-Fluorobenzoate + NADH + H+ + Oxygen <=> 4-Fluorocyclohexadiene-cis,cis-1,2-diol-1-carboxylate + NAD+ (R08110, EC 1.14.12.10). Catalysed by benzoate/toluate 1,2-dioxygenase subunit alpha: benA; benzoate/toluate 1,2-dioxygenase subunit beta: benB; benzoate/toluate 1,2-dioxygenase reductase component: KLP38_26735.
  Tetrachlorocatechol <=> Tetrachloro-cis,cis-muconate. Tetrachlorocatechol + Oxygen <=> Tetrachloro-cis,cis-muconate (R09134, EC 1.13.11.1). Catalysed by catechol 1,2-dioxygenase: catA.
  2,3,5-Trichlorodienelactone <=> 2,3,5-Trichloromaleylacetate. 2,3,5-Trichlorodienelactone + H2O <=> 2,3,5-Trichloromaleylacetate (R09136, EC 3.1.1.45). Catalysed by carboxymethylenebutenolidase: KLP38_12090.
  3-Chloro-2-methyldienelactone <=> 3-Chloro-2-methylmaleylacetate. 3-Chloro-2-methyldienelactone + H2O <=> 3-Chloro-2-methylmaleylacetate (R09220, EC 3.1.1.45). Catalysed by carboxymethylenebutenolidase: KLP38_12090.
  2-Chloro-5-methyl-cis-dienelactone <=> 2-Chloro-5-methylmaleylacetate. 2-Chloro-5-methyl-cis-dienelactone + H2O <=> 2-Chloro-5-methylmaleylacetate (R09222, EC 3.1.1.45). Catalysed by carboxymethylenebutenolidase: KLP38_12090.
  Methanesulfonic acid <=> Sulfite. Methanesulfonic acid + Reduced FMN + Oxygen <=> FMN + Sulfite + H2O + Formaldehyde (R10206, EC 1.14.14.34, 1.14.14.5). Catalysed by FMN reductase: msuE (KLP38_27730).
  Oxamate <=> Ammonia + Oxalate. Oxamate + H2O <=> Oxalate + Ammonia (R11617, EC 3.5.1.126). Catalysed by oxamate amidohydrolase: ggt (KLP38_27115).

Other genes on the map:
  fdx (KLP38_04940): ferredoxin, 2Fe-2S [K04755]

Name of this pathway: Microbial metabolism in diverse environments - Cupriavidus sp. EM10
KEGG pathway cupe01120
Class: Pathway map

Modules complete in this genome:
  Pentose phosphate pathway, non-oxidative phase, fructose-6P => ribose-5P (M00007)
  Sulfur oxidation, SOX system, thiosulfate => sulfate (M00595)
  Catechol ortho-cleavage, catechol => 3-oxoadipate (M00568)
  Phosphate acetyltransferase-acetate kinase pathway, acetyl-CoA => acetate (M00579)
